succinate to cytochrome c oxidase via plastocyanin in an organism or community that the file does not name
Subsystem of akk_GCF_000020225.1 (Zhangjyfree/fast-mic-manuscript), a genome-scale metabolic model of an organism or community that the file does not name. It holds 7 reactions and 1 gene.

1. fumarate reductase (rxn08527_c0), EC 1.3.5.1
   Fumarate + Menaquinol 8 => Succinate + Menaquinone 8  (cytosol)
   Genes: NC_010655_1_1083

2. fumarate reductase complex (i.e. FRD, involved in anaerobic respiration, repressed in aerobic respiration) (rxn09272_c0), EC 1.3.5.1
   Succinate + Ubiquinone-8 => Fumarate + Ubiquinol-8  (cytosol)
   Genes: NC_010655_1_1083

3. fumarate reductase (rxn08528_c0), EC 1.3.5.1
   Fumarate + 2-Demethylmenaquinol 8 => Succinate + 2-Demethylmenaquinone 8  (cytosol)
   Genes: NC_010655_1_1083

4. Succinic dehydrogenase (rxn09417_c0), EC 1.3.5.1
   Succinate + Ubiquinone-6 => Fumarate + Ubiquinol-6  (cytosol)
   Genes: NC_010655_1_1083

5. fumarate reductase (rxn10619_c0), EC 1.3.5.1
   Fumarate + Menaquinol6 => Succinate + Menaquinone6  (cytosol)
   Genes: NC_010655_1_1083

6. succinate dehydrogenase (menaquinol 7:0 proton) (rxn13706_c0), EC 1.3.5.1
   Fumarate [cytosol] + mql7 [extracellular space] <=> Succinate [cytosol] + Menaquinone 7 [extracellular space]
   Genes: NC_010655_1_1083

7. succinate dehydrogenase (methylmenaquinol 7: 0proton) (rxn13707_c0), EC 1.3.5.1
   Fumarate [cytosol] + methymenaquinol 7 [extracellular space] => Succinate [cytosol] + methylmenaquinone 7 [extracellular space]
   Genes: NC_010655_1_1083